Fructose and mannose metabolism in Homo sapiens
Subsystem of blankName (saracardoso/Metabolic_Models), a genome-scale metabolic model of Homo sapiens. It holds 17 reactions and 27 genes.

1. MAR00454, EC 2.7.1.28
   ATP + glyceraldehyde -> ADP + GAP + H+  (cytosol)
   Evidence: PMID 12125098 Closed in the default model.

2. MAR04315, EC 1.1.1.14
   D-glucitol + NAD+ <-> fructose + H+ + NADH  (cytosol)
   Genes: SORD

3. MAR04319, EC 2.7.1.1
   ATP + fructose -> ADP + fructose-6-phosphate + H+  (cytosol)
   Genes: HKDC1 or HK1 or HK2 or HK3
   Evidence: PMID 16906315, 7061426, 7150652, 8717435 Closed in the default model.

4. MAR04297, EC 2.7.1.105
   ATP + fructose-6-phosphate -> ADP + fructose-2,6-bisphosphate + H+  (cytosol)
   Genes: PFKFB4 or PFKFB2 or PFKFB1 or PFKFB3
   Evidence: PMID 7506254, 7688733 Closed in the default model.

5. MAR04706, EC 3.1.3.46, 3.1.3.11
   fructose-2,6-bisphosphate + H2O -> fructose-6-phosphate + Pi  (cytosol)
   Genes: TIGAR or DLX4 or PFKFB4 or PFKFB2 or PFKFB1 or PFKFB3
   Evidence: PMID 11245921, 12379646, 15170386, 15581487, 16316985, 2837207 Closed in the default model.

6. MAR04383, EC 5.3.1.8
   fructose-6-phosphate <-> mannose-6-phosphate  (cytosol)
   Genes: MPI
   Evidence: PMID 10571009, 12231825, 15033941, 2085314, 7702210, 8381960

7. MAR04385, EC 5.4.2.8
   mannose-6-phosphate -> mannose-1-phosphate  (cytosol)
   Genes: POLR3H or PMM1 or PMM2
   Evidence: PMID 10593562, 12889654, 15361947

8. MAR04386, EC 2.7.7.22, 2.7.7.13
   GDP + H+ + mannose-1-phosphate -> GDP-mannose + Pi  (cytosol)
   Genes: GMPPA or RNF123 or GMPPB or AMIGO3
   Evidence: PMID 13876695

9. MAR04399, EC 4.2.1.47
   GDP-mannose -> GDP-4-dehydro-6-deoxy-D-mannose + H2O  (cytosol)
   Genes: GMDS
   Evidence: PMID 9893952

10. MAR04400, EC 1.1.1.271
   GDP-4-dehydro-6-deoxy-D-mannose + H+ + NADH -> GDP-L-fucose + NAD+  (cytosol)
   Genes: GFUS
   Evidence: PMID 10410995, 2428310, 9603974

11. MAR04401, EC 2.7.7.30
   GDP-L-fucose + PPi <-> GTP + H+ + L-fucose-1-phosphate  (cytosol)
   Genes: TNNI3K or FPGT or FPGT-TNNI3K
   Evidence: PMID 5646162, 6251080

12. MAR04402, EC 2.7.1.52
   6-deoxy-L-galactose + ATP <-> ADP + H+ + L-fucose-1-phosphate  (cytosol)
   Genes: FCSK
   Evidence: PMID 12056818, 12413479

13. MAR08768, EC 1.1.1.271
   GDP-4-dehydro-6-deoxy-D-mannose + H+ + NADPH -> GDP-L-fucose + NADP+  (cytosol)
   Genes: GFUS

14. MAR04387, EC 2.7.7.13
   GTP + H+ + mannose-1-phosphate -> GDP-mannose + PPi  (cytosol)
   Genes: GMPPA or GMPPB or AMIGO3
   Evidence: PMID 10025667, 8549746, 9451026 Closed in the default model.

15. MAR04316, EC 1.1.1.21
   D-glucitol + NADP+ <-> glucose + H+ + NADPH  (cytosol)
   Genes: AKR1B1 or AKR1B10

16. MAR04490, EC 2.7.1.1
   ATP + mannose -> ADP + H+ + mannose-6-phosphate  (cytosol)
   Genes: HKDC1 or HK1 or HK2 or HK3
   Evidence: PMID 16906315, 7061426, 7150652, 8717435 Closed in the default model.

17. Aldehyde Reductase, EC 1.1.1.21
   D-glucitol + NAD+ -> glucose + H+ + NADH  (cytosol)
   Evidence: PMID 9537432 Closed in the default model.